Cardiolipin Biosynthesis CL(8:0/a-15:0/17:0/23:0) (SMP0359153)

Organism: Homo sapiens
Category: Metabolite Pathway / Metabolic

Summary
Cardiolipin (CL) is an important component of the inner mitochondrial membrane where it constitutes about 20% of the total lipid composition. It is essential for the optimal function of numerous enzymes that are involved in mitochondrial energy metabolism (Wikipedia). Cardiolipin biosynthesis occurs mainly in the mitochondria, but there also exists an alternative synthesis route for CDP-diacylglycerol that takes place in the endoplasmic reticulum. This second route may supplement this pathway. All membrane-localized enzymes are coloured dark green in the image. First, dihydroxyacetone phosphate (or glycerone phosphate) from glycolysis is used by the cytosolic enzyme glycerol-3-phosphate dehydrogenase [NAD(+)] to synthesize sn-glycerol 3-phosphate. Second, the mitochondrial outer membrane enzyme glycerol-3-phosphate acyltransferase esterifies an acyl-group to the sn-1 position of sn-glycerol 3-phosphate to form 1-acyl-sn-glycerol 3-phosphate (lysophosphatidic acid or LPA). Third, the enzyme 1-acyl-sn-glycerol-3-phosphate acyltransferase converts LPA into phosphatidic acid (PA or 1,2-diacyl-sn-glycerol 3-phosphate) by esterifying an acyl-group to the sn-2 position of the glycerol backbone. PA is then transferred to the inner mitochondrial membrane to continue cardiolipin synthesis. Fourth, magnesium-dependent phosphatidate cytidylyltransferase catalyzes the conversion of PA into CDP-diacylglycerol. Fifth, CDP-diacylglycerol--glycerol-3-phosphate 3-phosphatidyltransferase synthesizes phosphatidylglycerophosphate (PGP). Sixth, phosphatidylglycerophosphatase and protein-tyrosine phosphatase dephosphorylates PGP to form phosphatidylglycerol (PG). Last, cardiolipin synthase catalyzes the synthesis of cardiolipin by transferring a phosphatidyl group from a second CDP-diacylglycerol to PG. It requires a divalent metal cation cofactor.

Reactions among these elements
1. Dihydroxyacetone phosphate + NADH => Glycerol 3-phosphate + NAD; catalysed by Glycerol-3-phosphate dehydrogenase [NAD(+)], cytoplasmic (GPD1)
2. Octanoyl-CoA + Glycerol 3-phosphate => Coenzyme A + LysoPA(8:0/0:0); catalysed by Glycerol-3-phosphate acyltransferase (GPAM)
3. LysoPA(8:0/0:0) + Anteisopentadecanoyl-CoA => Coenzyme A + PA(8:0/a-15:0); catalysed by 1-Acyl-sn-glycerol-3-phosphate acyltransferase epsilon

Proteins
Glycerol-3-phosphate dehydrogenase [NAD(+)], cytoplasmic (GPD1, P21695); 1-Acyl-sn-glycerol-3-phosphate acyltransferase epsilon (AGPAT5, Q9NUQ2); Phosphatidate cytidylyltransferase 2 (CDS2, O95674); CDP-diacylglycerol--glycerol-3-phosphate 3-phosphatidyltransferase, mitochondrial (PGS1, Q32NB8); Phosphatidylglycerophosphatase and protein-tyrosine phosphatase 1 (PTPMT1, Q8WUK0); Cardiolipin synthase (CRLS1, Q9UJA2); Glycerol-3-phosphate acyltransferase

Genes in the diagram
GPAM

Metabolites
Anteisopentadecanoyl-CoA; Coenzyme A; Cytidine monophosphate; Cytidine triphosphate; Dihydroxyacetone phosphate; Glycerol 3-phosphate; Hydrogen Ion; LysoPA(8:0/0:0); NAD; NADH; Octanoyl-CoA; PA(8:0/a-15:0); PG(16:0/16:0); Phosphate; Pyrophosphate; Water

References
PMID 16678169, PMID 21173190, PMID 22409430, PMID 18238778, PMID 16460752, PMID 24549054, PMID 7772607, PMID 14702039, PMID 17974005